A KEGG organism pathway
Organism: Streptococcus sp. KHUD_010 (Prokaryotes > Bacteria > Bacilli > Streptococcus)
Genes are placed on KEGG's reference pathway by orthology. The organism may not use every step.
Only part of this genome's gene assignments is listed here.

[Reactions]
  Glycerone phosphate => D-Glyceraldehyde 3-phosphate. D-Glyceraldehyde 3-phosphate <=> Glycerone phosphate (R01015, EC 5.3.1.1). Catalysed by triosephosphate isomerase (TIM): tpiA (ABKA15_03230).

The pathway described above: Inositol phosphate metabolism - Streptococcus sp. KHUD_010
KEGG pathway stkh00562
Class: Metabolism > Carbohydrate metabolism
